A KEGG organism pathway
Organism: Corynebacterium glutamicum ATCC 21831 (Prokaryotes > Bacteria > Actinomycetota > Corynebacterium) (part 4 of 6)
Projected from a reference pathway through KEGG orthologs, so not all of it need apply to this organism.

Reaction sequence 62 (genes listed for only part of it):
(2) N,N-Dimethylglycine <=> Sarcosine. Reaction R01564 or R01565 or R13028. No gene is listed for this step.
(3) Sarcosine <=> Glycine. Sarcosine + H2O + Oxygen <=> Glycine + Formaldehyde + Hydrogen peroxide (R00610, EC 1.5.3.1). Catalysed by sarcosine oxidase: AR0_08410.
(4) Glycine <=> L-Serine. Reaction R00945 (AR0_05490), as in step 1 of reaction sequence 58.
(5) L-Serine <=> Pyruvate. L-Serine <=> Pyruvate + Ammonia (R00220, EC 4.3.1.17, 4.3.1.19). Catalysed by L-serine dehydratase: AR0_08725; threonine dehydratase: AR0_10110.

Reaction sequence 63 (genes listed for only part of it):
(1) L-Methionine <=> S-Adenosyl-L-methionine. Orthophosphate + Diphosphate + S-Adenosyl-L-methionine <=> ATP + L-Methionine + H2O (R00177, EC 2.5.1.6). Catalysed by S-adenosylmethionine synthetase: AR0_08520.
(2) S-Adenosyl-L-methionine <=> S-Adenosyl-L-homocysteine. Reaction R04858. No gene is listed for this step.
(3) S-Adenosyl-L-homocysteine <=> L-Homocysteine. S-Adenosyl-L-homocysteine + H2O <=> Adenosine + L-Homocysteine (R00192, EC 3.13.2.1). Catalysed by adenosylhomocysteinase: AR0_04330.
(4) L-Serine + L-Homocysteine <=> L-Cystathionine. Reaction R01290. No gene is listed for this step.

Reaction sequence 64 (genes listed for only part of it):
(1) IMP <=> Xanthosine 5'-phosphate. Reaction R01130. No gene is listed for this step.
(2) Xanthosine 5'-phosphate <=> GMP. Reaction R01230 or R01231. No gene is listed for this step.
(3) GMP <=> GDP. ATP + GMP <=> ADP + GDP (R00332, EC 2.7.4.8). Catalysed by guanylate kinase: AR0_08535.
(4) GDP <=> GTP. ATP + GDP <=> ADP + GTP (R00330, EC 2.7.4.6). Catalysed by nucleoside-diphosphate kinase: AR0_11345.

Reaction sequence 65 (genes listed for only part of it):
(1) Nitrate <=> Nitrite. Nitrite + Acceptor + H2O <=> Nitrate + Reduced acceptor (R00798, EC 1.7.99.-). Catalysed by nitrate reductase / nitrite oxidoreductase, alpha subunit: AR0_06455; nitrate reductase / nitrite oxidoreductase, beta subunit: narY (AR0_06450); nitrate reductase gamma subunit: AR0_06440. Alternatively: Nitrate + Hydroquinone <=> Nitrite + Quinone + H2O (R09497, EC 1.7.5.1). Catalysed by nitrate reductase / nitrite oxidoreductase, alpha subunit: AR0_06455; nitrate reductase / nitrite oxidoreductase, beta subunit: narY; nitrate reductase gamma subunit: AR0_06440.
(2) Nitrite <=> Ammonia. Reaction R00787 or R05712. No gene is listed for this step.

Reaction sequence 66:
(1) Starch <=> D-Glucose 1-phosphate. Starch + Orthophosphate <=> Amylose + D-Glucose 1-phosphate (R02111, EC 2.4.1.1). Catalysed by glycogen phosphorylase: AR0_07020; 4-alpha-glucanotransferase: AR0_10985.
(2) D-Glucose 1-phosphate <=> D-Glucose 6-phosphate (R08639, EC 5.4.2.2). Catalysed by phosphoglucomutase: AR0_12200.

Reaction sequence 67 (genes listed for only part of it):
(1) GMP <=> Guanosine. GMP + H2O <=> Guanosine + Orthophosphate (R01227, EC 3.1.3.5). Catalysed by 5'-nucleotidase: AR0_00125, AR0_02010; 5'-nucleotidase: AR0_10745.
(2) Guanosine <=> Guanine. Guanosine + Orthophosphate <=> Guanine + alpha-D-Ribose 1-phosphate (R02147, EC 2.4.2.1). Catalysed by purine-nucleoside/S-methyl-5'-thioadenosine phosphorylase / adenosine deaminase: AR0_10220.
(3) Guanine <=> Xanthine. Reaction R01676. No gene is listed for this step.
(4) Xanthine <=> Urate. Reaction R02103 or R02107. No gene is listed for this step.

Further reactions:
Acetoacetyl-[acp] <=> (3R)-3-Hydroxybutanoyl-[acyl-carrier protein]. (3R)-3-Hydroxybutanoyl-[acyl-carrier protein] + NADP+ <=> Acetoacetyl-[acp] + NADPH + H+ (R04533, EC 1.1.1.100). Catalysed by 3-oxoacyl-[acyl-carrier protein] reductase: fabG (AR0_04180).
3-Oxohexanoyl-[acp] <=> (3R)-3-Hydroxyhexanoyl-[acyl-carrier protein]. (3R)-3-Hydroxyhexanoyl-[acyl-carrier protein] + NADP+ <=> 3-Oxohexanoyl-[acp] + NADPH + H+ (R04953, EC 1.1.1.100). Catalysed by 3-oxoacyl-[acyl-carrier protein] reductase: fabG.
3-Oxooctanoyl-[acp] <=> (3R)-3-Hydroxyoctanoyl-[acyl-carrier protein]. (3R)-3-Hydroxyoctanoyl-[acyl-carrier protein] + NADP+ <=> 3-Oxooctanoyl-[acp] + NADPH + H+ (R04536, EC 1.1.1.100). Catalysed by 3-oxoacyl-[acyl-carrier protein] reductase: fabG.
3-Oxodecanoyl-[acp] <=> (3R)-3-Hydroxydecanoyl-[acyl-carrier protein]. (3R)-3-Hydroxydecanoyl-[acyl-carrier protein] + NADP+ <=> 3-Oxodecanoyl-[acp] + NADPH (R04534, EC 1.1.1.100). Catalysed by 3-oxoacyl-[acyl-carrier protein] reductase: fabG.
3-Oxododecanoyl-[acp] <=> (3R)-3-Hydroxydodecanoyl-[acyl-carrier protein]. (3R)-3-Hydroxydodecanoyl-[acyl-carrier protein] + NADP+ <=> 3-Oxododecanoyl-[acp] + NADPH + H+ (R04964, EC 1.1.1.100). Catalysed by 3-oxoacyl-[acyl-carrier protein] reductase: fabG.
3-Oxotetradecanoyl-[acp] <=> (3R)-3-Hydroxytetradecanoyl-[acyl-carrier protein]. (3R)-3-Hydroxytetradecanoyl-[acyl-carrier protein] + NADP+ <=> 3-Oxotetradecanoyl-[acp] + NADPH + H+ (R04566, EC 1.1.1.100). Catalysed by 3-oxoacyl-[acyl-carrier protein] reductase: fabG.
3-Oxohexadecanoyl-[acp] <=> (3R)-3-Hydroxypalmitoyl-[acyl-carrier protein]. (3R)-3-Hydroxypalmitoyl-[acyl-carrier protein] + NADP+ <=> 3-Oxohexadecanoyl-[acp] + NADPH + H+ (R04543, EC 1.1.1.100). Catalysed by 3-oxoacyl-[acyl-carrier protein] reductase: fabG.
3-Oxohexanoyl-CoA <=> Butanoyl-CoA + Acetyl-CoA. Acetyl-CoA + Butanoyl-CoA <=> CoA + 3-Oxohexanoyl-CoA (R01177, EC 2.3.1.9). Catalysed by acetyl-CoA C-acetyltransferase: AR0_06325, AR0_11455.
Acetoacetyl-CoA <=> Acetyl-CoA. 2 Acetyl-CoA <=> CoA + Acetoacetyl-CoA (R00238, EC 2.3.1.9). Catalysed by acetyl-CoA C-acetyltransferase: AR0_06325, AR0_11455.
Acetyl-CoA <=> Malonyl-CoA. ATP + Acetyl-CoA + HCO3- <=> ADP + Orthophosphate + Malonyl-CoA (R00742, EC 6.4.1.2). Catalysed by acetyl-CoA/propionyl-CoA/long-chain acyl-CoA carboxylase, biotin carboxylase, biotin carboxyl carrier protein: AR0_04090.
3-Oxopropanoate <=> 3-Hydroxypropanoate. 3-Hydroxypropanoate + NADP+ <=> 3-Oxopropanoate + NADPH + H+ (R09289, EC 1.1.1.-). Catalysed by 3-hydroxypropanoate dehydrogenase: AR0_14605.
Propenoyl-CoA <=> Propanoyl-CoA. Propanoyl-CoA + NADP+ <=> Propenoyl-CoA + NADPH + H+ (R00919, EC 1.3.1.-). Catalysed by acrylyl-CoA reductase (NADPH): AR0_12185.
Propanoyl-CoA <=> (S)-Methylmalonyl-CoA. ATP + Propanoyl-CoA + HCO3- <=> ADP + Orthophosphate + (S)-Methylmalonyl-CoA (R01859, EC 6.4.1.3). Catalysed by acetyl-CoA/propionyl-CoA/long-chain acyl-CoA carboxylase, biotin carboxylase, biotin carboxyl carrier protein: AR0_04090; acyl-CoA carboxylase epsilon subunit: AR0_04120.
(S)-Methylmalonyl-CoA <=> (R)-Methylmalonyl-CoA. (R)-Methylmalonyl-CoA <=> (S)-Methylmalonyl-CoA (R02765, EC 5.1.99.1). Catalysed by methylmalonyl-CoA/ethylmalonyl-CoA epimerase: AR0_06585.
Catechol <=> 2-Hydroxymuconate semialdehyde. Catechol + Oxygen <=> 2-Hydroxymuconate semialdehyde (R00816, EC 1.13.11.2). Catalysed by catechol 2,3-dioxygenase: AR0_09850.
4-Methylcatechol <=> 2-Hydroxy-5-methyl-cis,cis-muconic semialdehyde. 4-Methylcatechol + Oxygen <=> 2-Hydroxy-5-methyl-cis,cis-muconic semialdehyde (R05295, EC 1.13.11.2). Catalysed by catechol 2,3-dioxygenase: AR0_09850.
(2S)-Ethylmalonyl-CoA <=> (2R)-Ethylmalonyl-CoA (R09979, EC 5.1.99.1). Catalysed by methylmalonyl-CoA/ethylmalonyl-CoA epimerase: AR0_06585.
2-Oxoglutarate <=> L-Glutamate. L-Glutamate + NADP+ + H2O <=> 2-Oxoglutarate + Ammonia + NADPH + H+ (R00248, EC 1.4.1.13, 1.4.1.4). Catalysed by glutamate dehydrogenase (NADP+): AR0_09810; glutamate synthase (NADPH) large chain: AR0_01210; glutamate synthase (NADPH) small chain: gltD (AR0_01215).
D-Erythrose 4-phosphate + Glycerone phosphate <=> Sedoheptulose 1,7-bisphosphate. Sedoheptulose 1,7-bisphosphate <=> Glycerone phosphate + D-Erythrose 4-phosphate (R01829, EC 4.1.2.13). Catalysed by fructose-bisphosphate aldolase, class II: AR0_13420.
S-Adenosylmethioninamine <=> 5'-Methylthioadenosine. S-Adenosylmethioninamine + Putrescine <=> 5'-Methylthioadenosine + Spermidine (R01920, EC 2.5.1.16). Catalysed by spermidine synthase: AR0_13100.
5'-Methylthioadenosine <=> 5-Methylthio-D-ribose. 5'-Methylthioadenosine + H2O <=> Adenine + 5-Methylthio-D-ribose (R01401, EC 3.2.2.9). Catalysed by adenosylhomocysteine nucleosidase: AR0_13570.
5'-Methylthioadenosine <=> S-Methyl-5-thio-D-ribose 1-phosphate. 5'-Methylthioadenosine + Orthophosphate <=> Adenine + S-Methyl-5-thio-D-ribose 1-phosphate (R01402, EC 2.4.2.28). Catalysed by purine-nucleoside/S-methyl-5'-thioadenosine phosphorylase / adenosine deaminase: AR0_10220.
Uroporphyrinogen III <=> Precorrin 2. 2 S-Adenosyl-L-methionine + Uroporphyrinogen III <=> 2 S-Adenosyl-L-homocysteine + Precorrin 2 (R03194, EC 2.1.1.107). Catalysed by uroporphyrinogen III methyltransferase / synthase: AR0_02695.
Sirohydrochlorin <=> Cobalt-sirohydrochlorin. Sirohydrochlorin + Cobalt ion <=> Cobalt-sirohydrochlorin + 2 H+ (R05807, EC 4.99.1.3). Catalysed by sirohydrochlorin cobaltochelatase: AR0_13605.
Cobalt-dihydro-precorrin 6 <=> Cobalt-precorrin 7. Cobalt-dihydro-precorrin 6 + S-Adenosyl-L-methionine <=> Cobalt-precorrin 7 + S-Adenosyl-L-homocysteine + CO2 (R07774, EC 2.1.1.196). Catalysed by precorrin-6B C5,15-methyltransferase / cobalt-precorrin-6B C5,C15-methyltransferase: AR0_07955.
Cobalt-precorrin 7 <=> Cobalt-precorrin 8. Cobalt-precorrin 7 + S-Adenosyl-L-methionine <=> Cobalt-precorrin 8 + S-Adenosyl-L-homocysteine (R07775, EC 2.1.1.289). Catalysed by precorrin-6B C5,15-methyltransferase / cobalt-precorrin-6B C5,C15-methyltransferase: AR0_07955.
Geranylgeranyl diphosphate <=> Prephytoene diphosphate. 2 Geranylgeranyl diphosphate <=> Diphosphate + Prephytoene diphosphate (R02065, EC 2.5.1.32). Catalysed by 15-cis-phytoene synthase: AR0_11655.
Prephytoene diphosphate <=> 15-cis-Phytoene. Prephytoene diphosphate <=> Diphosphate + 15-cis-Phytoene (R04218, EC 2.5.1.32). Catalysed by 15-cis-phytoene synthase: AR0_11655.
Dolichyl phosphate D-mannose + [Protein]-L-serine <=> (Man)1 (Ser/Thr)1. Dolichyl phosphate D-mannose + [Protein]-L-serine <=> Dolichyl phosphate + G13027 (R07620, EC 2.4.1.109). Catalysed by dolichyl-phosphate-mannose-protein mannosyltransferase: AR0_05005.
5-Aminopentanoate <=> 5-Oxopentanoate. 5-Aminopentanoate + 2-Oxoglutarate <=> 5-Oxopentanoate + L-Glutamate (R02274, EC 2.6.1.48). Catalysed by 4-aminobutyrate aminotransferase / (S)-3-amino-2-methylpropionate transaminase / 5-aminovalerate transaminase: AR0_02970.
5-Oxopentanoate <=> Glutarate. 5-Oxopentanoate + NAD+ + H2O <=> Glutarate + NADH + H+ (R02401, EC 1.2.1.20). Catalysed by succinate-semialdehyde dehydrogenase / glutarate-semialdehyde dehydrogenase: AR0_00530, AR0_02975, gabD2.
Glutaryl-CoA <=> Crotonoyl-CoA. Glutaryl-CoA + Electron-transferring flavoprotein <=> Crotonoyl-CoA + Reduced electron-transferring flavoprotein + CO2 (R02488, EC 1.3.8.6). Catalysed by glutaryl-CoA dehydrogenase: AR0_01740.
Precorrin 3A <=> Precorrin 3B. Precorrin 3A + Oxygen + NADH + H+ <=> Precorrin 3B + NAD+ + H2O (R05217, EC 1.14.13.83). Catalysed by precorrin-3B synthase: AR0_07950.
Precorrin 6Y <=> Precorrin 8X. 2 S-Adenosyl-L-methionine + Precorrin 6Y <=> 2 S-Adenosyl-L-homocysteine + Precorrin 8X + CO2 (R05149, EC 2.1.1.132). Catalysed by precorrin-6B C5,15-methyltransferase / cobalt-precorrin-6B C5,C15-methyltransferase: AR0_07955.
D-Glycerate <=> 2-Phospho-D-glycerate. D-Glycerate + ATP <=> 2-Phospho-D-glycerate + ADP (R08572, EC 2.7.1.165). Catalysed by glycerate 2-kinase: AR0_09815.
2-Phosphoglycolate <=> Glycolate. 2-Phosphoglycolate + H2O <=> Glycolate + Orthophosphate (R01334, EC 3.1.3.18). Catalysed by phosphoglycolate phosphatase: AR0_10680.
Glycine <=> Ammonia. Glycine + Tetrahydrofolate + NAD+ <=> 5,10-Methylenetetrahydrofolate + Ammonia + CO2 + NADH + H+ (R01221, EC 1.4.1.27). Catalysed by dihydrolipoyl dehydrogenase: AR0_02365.
3-Ketoglutaryl-[acp] methyl ester <=> 3-Hydroxyglutaryl-[acp] methyl ester. 3-Ketoglutaryl-[acp] methyl ester + NADPH + H+ <=> 3-Hydroxyglutaryl-[acp] methyl ester + NADP+ (R10116, EC 1.1.1.100). Catalysed by 3-oxoacyl-[acyl-carrier protein] reductase: fabG.
3-Ketopimeloyl-[acp] methyl ester <=> 3-Hydroxypimeloyl-[acp] methyl ester. 3-Ketopimeloyl-[acp] methyl ester + NADPH + H+ <=> 3-Hydroxypimeloyl-[acp] methyl ester + NADP+ (R10120, EC 1.1.1.100). Catalysed by 3-oxoacyl-[acyl-carrier protein] reductase: fabG.
2-Methoxy-6-all-trans-polyprenyl-1,4-benzoquinol <=> 5-Methoxy-2-methyl-3-(all-trans-polyprenyl)benzene-1,4-diol. S-Adenosyl-L-methionine + 2-Methoxy-6-all-trans-polyprenyl-1,4-benzoquinol <=> S-Adenosyl-L-homocysteine + 5-Methoxy-2-methyl-3-(all-trans-polyprenyl)benzene-1,4-diol (R09737, EC 2.1.1.201). Catalysed by demethylmenaquinone methyltransferase / 2-methoxy-6-polyprenyl-1,4-benzoquinol methylase: AR0_02905.
UDP-glucose <=> UDP-glucuronate. UDP-glucose + H2O + 2 NAD+ <=> UDP-glucuronate + 2 NADH + 2 H+ (R00286, EC 1.1.1.22). Catalysed by UDPglucose 6-dehydrogenase: AR0_13820.
D-Xylulose <=> D-Xylulose 5-phosphate. ATP + D-Xylulose <=> ADP + D-Xylulose 5-phosphate (R01639, EC 2.7.1.17). Catalysed by xylulokinase: AR0_00860.
trans-Cinnamate <=> cis-3-(3-Carboxyethenyl)-3,5-cyclohexadiene-1,2-diol. trans-Cinnamate + Oxygen + NADH + H+ <=> cis-3-(3-Carboxyethenyl)-3,5-cyclohexadiene-1,2-diol + NAD+ (R06783, EC 1.14.12.19). Catalysed by 3-phenylpropionate/trans-cinnamate dioxygenase ferredoxin reductase component: AR0_03360, AR0_13135.
L-Leucine <=> 4-Methyl-2-oxopentanoate. L-Leucine + 2-Oxoglutarate <=> 4-Methyl-2-oxopentanoate + L-Glutamate (R01090, EC 2.6.1.42). Catalysed by branched-chain amino acid aminotransferase: AR0_10475.
Pyruvate <=> L-Alanine. L-Alanine + 2-Oxoglutarate <=> Pyruvate + L-Glutamate (R00258, EC 2.6.1.2). Catalysed by alanine-synthesizing transaminase: AR0_13810.
Anthraniloyl-CoA <=> 2-Methylquinolin-4-ol. Anthraniloyl-CoA + 2 Malonyl-CoA <=> 2-Methylquinolin-4-ol + 3 CO2 + 3 CoA (R12049, EC 2.3.1.-). Catalysed by acyl carrier protein: AR0_10740.
Indoleglycerol phosphate <=> Indole. Indoleglycerol phosphate <=> Indole + D-Glyceraldehyde 3-phosphate (R02340, EC 4.2.1.20). Catalysed by tryptophan synthase alpha chain: AR0_14700; tryptophan synthase beta chain: AR0_14695.
L-2-Amino-6-oxoheptanedioate <=> meso-2,6-Diaminoheptanedioate. meso-2,6-Diaminoheptanedioate + NADP+ + H2O <=> L-2-Amino-6-oxoheptanedioate + Ammonia + NADPH + H+ (R02755, EC 1.4.1.16). Catalysed by diaminopimelate dehydrogenase: AR0_12640.
5,10-Methylenetetrahydrofolate <=> 5-Methyltetrahydrofolate. 5-Methyltetrahydrofolate + NAD+ <=> 5,10-Methylenetetrahydrofolate + NADH + H+ (R07168, EC 1.5.1.54). Catalysed by methylenetetrahydrofolate reductase (NADH): AR0_10315.
2-Oxo-3-hydroxy-4-phosphobutanoate <=> O-Phospho-4-hydroxy-L-threonine. O-Phospho-4-hydroxy-L-threonine + 2-Oxoglutarate <=> 2-Oxo-3-hydroxy-4-phosphobutanoate + L-Glutamate (R05085, EC 2.6.1.52). Catalysed by phosphoserine aminotransferase: AR0_04695.
Thiamin monophosphate <=> Thiamine. Thiamin monophosphate + H2O <=> Thiamine + Orthophosphate (R02135, EC 3.1.3.1, 3.1.3.100). Catalysed by alkaline phosphatase: AR0_11775; ribosome biogenesis GTPase / thiamine phosphate phosphatase: AR0_04385.
2-trans,6-trans-Farnesal <=> Farnesoic acid. 2-trans,6-trans-Farnesal + NAD+ + H2O <=> Farnesoic acid + NADH + H+ (R08146, EC 1.2.1.3). Catalysed by aldehyde dehydrogenase (NAD+): AR0_03350, AR0_12945.
L-Threonine <=> 2-Oxobutanoate. L-Threonine <=> 2-Oxobutanoate + Ammonia (R00996, EC 4.3.1.19). Catalysed by threonine dehydratase: AR0_10110.
S-Adenosyl-L-homocysteine <=> S-Ribosyl-L-homocysteine. S-Adenosyl-L-homocysteine + H2O <=> S-Ribosyl-L-homocysteine + Adenine (R00194, EC 3.2.2.9). Catalysed by adenosylhomocysteine nucleosidase: AR0_13570.
Ammonia <=> L-Glutamine. ATP + L-Glutamate + Ammonia <=> ADP + Orthophosphate + L-Glutamine (R00253, EC 6.3.1.2). Catalysed by glutamine synthetase: AR0_10530, AR0_10630.
(2R)-3-Sulfolactate <=> 3-Sulfopyruvate. (2R)-3-Sulfolactate + NAD+ <=> 3-Sulfopyruvate + NADH + H+ (R07136, EC 1.1.1.37). Catalysed by malate dehydrogenase: AR0_11395.
D-Glucuronate <=> D-Fructuronate (R01482, EC 5.3.1.12). Catalysed by glucuronate isomerase: AR0_11950.
3-Oxopropanoate <=> Acetyl-CoA. 3-Oxopropanoate + CoA + NAD+ <=> Acetyl-CoA + CO2 + NADH + H+ (R00705, EC 1.2.1.18, 1.2.1.27). Catalysed by malonate-semialdehyde dehydrogenase (acetylating) / methylmalonate-semialdehyde dehydrogenase: AR0_01090.
3-Oxopropanoate <=> Acetyl-CoA. 3-Oxopropanoate + CoA + NADP+ <=> Acetyl-CoA + CO2 + NADPH + H+ (R00706, EC 1.2.1.18). Catalysed by malonate-semialdehyde dehydrogenase (acetylating) / methylmalonate-semialdehyde dehydrogenase: AR0_01090.
O-Phospho-L-homoserine <=> L-Threonine. O-Phospho-L-homoserine + H2O <=> L-Threonine + Orthophosphate (R01466, EC 4.2.3.1). Catalysed by threonine synthase: AR0_10595.
Ascorbate <=> L-Ascorbate 6-phosphate. Protein N(pi)-phospho-L-histidine + Ascorbate <=> Protein histidine + L-Ascorbate 6-phosphate (R07671, EC 2.7.1.194). Catalysed by ascorbate PTS system EIIA or EIIAB component: AR0_14710; ascorbate PTS system EIIC component: AR0_14705.
D-Galacturonate <=> D-Tagaturonate (R01983, EC 5.3.1.12). Catalysed by glucuronate isomerase: AR0_11950.
3-Aminopropanal <=> beta-Alanine. 3-Aminopropanal + NAD+ + H2O <=> beta-Alanine + NADH + H+ (R00904, EC 1.2.1.3). Catalysed by aldehyde dehydrogenase (NAD+): AR0_03350, AR0_12945.
8-Amino-7-(carboxyamino)nonanoate <=> Dethiobiotin. 8-Amino-7-(carboxyamino)nonanoate + ATP <=> Dethiobiotin + ADP + Orthophosphate (R12934, EC 6.3.3.3). Catalysed by dethiobiotin synthetase: AR0_12555.
L-Glutamate + L-Cysteine <=> gamma-L-Glutamyl-L-cysteine. ATP + L-Glutamate + L-Cysteine <=> ADP + Orthophosphate + gamma-L-Glutamyl-L-cysteine (R00894, EC 6.3.2.2). Catalysed by glutamate---cysteine ligase / carboxylate-amine ligase: AR0_13280.
1D-myo-Inositol 3-phosphate <=> myo-Inositol. 1D-myo-Inositol 3-phosphate + H2O <=> myo-Inositol + Orthophosphate (R01187, EC 3.1.3.25). Catalysed by myo-inositol-1(or 4)-monophosphatase: AR0_08985, AR0_09885.
N4-Acetylaminobutanal <=> 4-Acetamidobutanoate. N4-Acetylaminobutanal + NAD+ + H2O <=> 4-Acetamidobutanoate + NADH + H+ (R05050, EC 1.2.1.3). Catalysed by aldehyde dehydrogenase (NAD+): AR0_03350, AR0_12945.
Dihydrolipoylprotein <=> Lipoylprotein. Dihydrolipoylprotein + NAD+ <=> Lipoylprotein + NADH + H+ (R03815, EC 1.8.1.4). Catalysed by dihydrolipoyl dehydrogenase: AR0_02365.
alpha-D-Galactose <=> alpha-D-Galactose 1-phosphate. ATP + alpha-D-Galactose <=> ADP + alpha-D-Galactose 1-phosphate (R01092, EC 2.7.1.6). Catalysed by galactokinase: AR0_10650.
1-Acyl-sn-glycerol 3-phosphate <=> Phosphatidate. Phosphatidate + CoA <=> 1-Acyl-sn-glycerol 3-phosphate + Acyl-CoA (R02241, EC 2.3.1.51). Catalysed by 1-acyl-sn-glycerol-3-phosphate acyltransferase: AR0_10380.
1,2-Diacyl-sn-glycerol <=> Triacylglycerol. Triacylglycerol + CoA <=> 1,2-Diacyl-sn-glycerol + Acyl-CoA (R02251, EC 2.3.1.20). Catalysed by diacylglycerol O-acyltransferase / trehalose O-mycolyltransferase / mycolyltransferase Ag85: AR0_13980.
2,5-Dioxopentanoate <=> 2-Oxoglutarate. 2,5-Dioxopentanoate + NADP+ + H2O <=> 2-Oxoglutarate + NADPH + H+ (R00264, EC 1.2.1.26, 1.2.1.3). Catalysed by aldehyde dehydrogenase (NAD+): AR0_03350, AR0_12945; 2,5-dioxopentanoate dehydrogenase: AR0_02810.
(S)-1-Pyrroline-5-carboxylate <=> L-Proline. L-Proline + NAD+ <=> (S)-1-Pyrroline-5-carboxylate + NADH + H+ (R01248, EC 1.5.1.2). Catalysed by pyrroline-5-carboxylate reductase: AR0_02605.
Phosphatidate <=> CDP-diacylglycerol. CTP + Phosphatidate <=> Diphosphate + CDP-diacylglycerol (R01799, EC 2.7.7.41). Catalysed by phosphatidate cytidylyltransferase: AR0_09545.
L-Arogenate <=> L-Phenylalanine. L-Arogenate <=> L-Phenylalanine + H2O + CO2 (R00691, EC 4.2.1.51). Catalysed by prephenate dehydratase: AR0_14075.
UDP-alpha-D-galactose <=> UDP-alpha-D-galactofuranose (R00505, EC 5.4.99.9). Catalysed by UDP-galactopyranose mutase: AR0_14025.
Hexadecanoic acid <=> Palmitoyl-CoA. ATP + Hexadecanoic acid + CoA <=> AMP + Palmitoyl-CoA + Diphosphate (R01280, EC 6.2.1.3). Catalysed by long-chain-fatty-acid---CoA ligase: AR0_02550, AR0_10980.
D-Ribose 5-phosphate <=> 5-Phospho-alpha-D-ribose 1-diphosphate. ATP + D-Ribose 5-phosphate <=> AMP + 5-Phospho-alpha-D-ribose 1-diphosphate (R01049, EC 2.7.6.1). Catalysed by ribose-phosphate pyrophosphokinase: AR0_05265.
D-Ribose 5-phosphate + D-Glyceraldehyde 3-phosphate + L-Glutamine <=> Pyridoxal phosphate. D-Ribose 5-phosphate + D-Glyceraldehyde 3-phosphate + L-Glutamine <=> Pyridoxal phosphate + L-Glutamate + 3 H2O + Orthophosphate (R10089, EC 4.3.3.6). Catalysed by pyridoxal 5'-phosphate synthase pdxS subunit: AR0_04510; pyridoxal 5'-phosphate synthase pdxT subunit: AR0_04515.
2-Oxoadipate <=> Glutaryl-CoA. 2-Oxoadipate + CoA + NAD+ <=> Glutaryl-CoA + CO2 + NADH + H+ (R01933, EC 1.2.1.-). Catalysed by dihydrolipoyl dehydrogenase: AR0_02365.
3-Dehydroshikimate <=> 3,4-Dihydroxybenzoate. 3-Dehydroshikimate <=> 3,4-Dihydroxybenzoate + H2O (R01627, EC 4.2.1.118). Catalysed by 3-dehydroshikimate dehydratase: AR0_02660.
3-Oxostearoyl-[acp] <=> (3R)-3-Hydroxyoctadecanoyl-[acyl-carrier protein]. 3-Oxostearoyl-[acp] + NADPH + H+ <=> (3R)-3-Hydroxyoctadecanoyl-[acyl-carrier protein] + NADP+ (R07763, EC 1.1.1.100). Catalysed by 3-oxoacyl-[acyl-carrier protein] reductase: fabG.
Octanoic acid <=> [Lipoyl-carrier protein E2]-N6-octanoyl-L-lysine. ATP + Octanoic acid + Lipoyl-carrier protein E2 <=> [Lipoyl-carrier protein E2]-N6-octanoyl-L-lysine + AMP + Diphosphate (R12429, EC 6.3.1.20). Catalysed by lipoate---protein ligase: AR0_05870.
Retinol <=> Retinal. Retinol + NAD+ <=> Retinal + NADH + H+ (R02124, EC 1.1.1.1). Catalysed by alcohol dehydrogenase, propanol-preferring: AR0_13585.
CoA <=> Acyl-carrier protein. CoA + Apo-[acyl-carrier protein] <=> Adenosine 3',5'-bisphosphate + Acyl-carrier protein (R01625, EC 2.7.8.7). Catalysed by holo-[acyl-carrier protein] synthase: AR0_11985; enterobactin synthetase component D / holo-[acyl-carrier protein] synthase: AR0_09340.
Acyl-carrier protein <=> Pantetheine 4'-phosphate. Acyl-carrier protein + H2O <=> Pantetheine 4'-phosphate + Apo-[acyl-carrier protein] (R01623, EC 3.1.4.14). Catalysed by [acyl-carrier-protein] phosphodiesterase: AR0_09345.
Acetoacetyl-CoA <=> Acetoacetate. Succinyl-CoA + Acetoacetate <=> Succinate + Acetoacetyl-CoA (R00410, EC 2.8.3.5). Catalysed by 3-oxoacid CoA-transferase subunit A: AR0_06315, AR0_11445; 3-oxoacid CoA-transferase subunit B: AR0_06320, AR0_11440.
Acetoacetyl-CoA <=> (S)-3-Hydroxybutanoyl-CoA. (S)-3-Hydroxybutanoyl-CoA + NADP+ <=> Acetoacetyl-CoA + NADPH + H+ (R01976, EC 1.1.1.157). Catalysed by 3-hydroxybutyryl-CoA dehydrogenase: AR0_03330.
3-Oxopropanoate <=> beta-Alanine. beta-Alanine + 2-Oxoglutarate <=> 3-Oxopropanoate + L-Glutamate (R00908, EC 2.6.1.19, 2.6.1.55). Catalysed by 4-aminobutyrate aminotransferase / (S)-3-amino-2-methylpropionate transaminase / 5-aminovalerate transaminase: AR0_02970; taurine---2-oxoglutarate transaminase: AR0_11695.
Propanoyl-CoA <=> Propanoyl phosphate. Propanoyl-CoA + Orthophosphate <=> Propanoyl phosphate + CoA (R00921, EC 2.3.1.8). Catalysed by phosphate acetyltransferase: AR0_13365.
2-Chloro-3-oxoadipate <=> 2,5-Dichloro-4-oxohex-2-enedioate. 2,5-Dichloro-4-oxohex-2-enedioate + 2 NADH + 2 H+ <=> 2-Chloro-3-oxoadipate + Hydrochloric acid + 2 NAD+ (R06848, EC 1.3.1.32). Catalysed by maleylacetate reductase: AR0_14805.
Fumarate <=> L-Aspartate. L-Aspartate <=> Fumarate + Ammonia (R00490, EC 4.3.1.1). Catalysed by aspartate ammonia-lyase: aspA (AR0_08055).
L-Glutamate <=> L-Glutamine. L-Glutamine + H2O <=> L-Glutamate + Ammonia (R00256, EC 3.5.1.2, 6.3.5.5). Catalysed by glutaminase: AR0_11935; carbamoyl-phosphate synthase large subunit: carB; carbamoyl-phosphate synthase small subunit: AR0_08555; phosphoribosylformylglycinamidine synthase subunit PurQ / glutaminase: AR0_12460.
L-Glutamate <=> D-Glutamate (R00260, EC 5.1.1.3). Catalysed by glutamate racemase: AR0_12055.
2-Oxoglutarate <=> L-Glutamate. 2 L-Glutamate + NADP+ <=> L-Glutamine + 2-Oxoglutarate + NADPH + H+ (R00114, EC 1.4.1.13). Catalysed by glutamate synthase (NADPH) large chain: AR0_01210; glutamate synthase (NADPH) small chain: gltD.
L-Glutamate <=> (S)-1-Pyrroline-5-carboxylate. (S)-1-Pyrroline-5-carboxylate + NAD+ + 2 H2O <=> L-Glutamate + NADH + H+ (R00707, EC 1.2.1.88). Catalysed by RHH-type transcriptional regulator, proline utilization regulon repressor / proline dehydrogenase / delta 1-pyrroline-5-carboxylate dehydrogenase: AR0_00785.
L-erythro-4-Hydroxyglutamate <=> L-1-Pyrroline-3-hydroxy-5-carboxylate. L-1-Pyrroline-3-hydroxy-5-carboxylate + NAD+ + 2 H2O <=> L-erythro-4-Hydroxyglutamate + NADH + H+ (R04444, EC 1.2.1.88). Catalysed by RHH-type transcriptional regulator, proline utilization regulon repressor / proline dehydrogenase / delta 1-pyrroline-5-carboxylate dehydrogenase: AR0_00785.
L-erythro-4-Hydroxyglutamate <=> L-1-Pyrroline-3-hydroxy-5-carboxylate. L-1-Pyrroline-3-hydroxy-5-carboxylate + NADP+ + 2 H2O <=> L-erythro-4-Hydroxyglutamate + NADPH + H+ (R04445, EC 1.2.1.88). Catalysed by RHH-type transcriptional regulator, proline utilization regulon repressor / proline dehydrogenase / delta 1-pyrroline-5-carboxylate dehydrogenase: AR0_00785.
L-erythro-4-Hydroxyglutamate <=> L-4-Hydroxyglutamate semialdehyde. L-erythro-4-Hydroxyglutamate + NADH + H+ <=> L-4-Hydroxyglutamate semialdehyde + NAD+ + H2O (R05051, EC 1.2.1.88). Catalysed by RHH-type transcriptional regulator, proline utilization regulon repressor / proline dehydrogenase / delta 1-pyrroline-5-carboxylate dehydrogenase: AR0_00785.
Pyridoxine <=> Pyridoxine phosphate. ATP + Pyridoxine <=> ADP + Pyridoxine phosphate (R01909, EC 2.7.1.35). Catalysed by pyridoxine kinase: AR0_05120.
Hydroxypyruvate <=> 2-Hydroxy-3-oxopropanoate (R01394, EC 5.3.1.22). Catalysed by hydroxypyruvate isomerase: AR0_10015.
Pyruvate <=> (S)-Lactate. (S)-Lactate + 2 Ferricytochrome c <=> Pyruvate + 2 Ferrocytochrome c + 2 H+ (R00196, EC 1.1.2.3). Catalysed by L-lactate dehydrogenase (cytochrome): AR0_14175.
Acetaldehyde <=> Acetate. Acetaldehyde + NAD+ + H2O <=> Acetate + NADH + H+ (R00710, EC 1.2.1.3). Catalysed by aldehyde dehydrogenase (NAD+): AR0_03350, AR0_12945.
Acetaldehyde <=> Acetate. Acetaldehyde + NADP+ + H2O <=> Acetate + NADPH + H+ (R00711, EC 1.2.1.-). Catalysed by aldehyde dehydrogenase: AR0_13540.
Acetyl phosphate <=> Acetate. Acetyl phosphate + H2O <=> Acetate + Orthophosphate (R00317, EC 3.6.1.7). Catalysed by acylphosphatase: AR0_09750.
Pyruvate <=> Acetyl-CoA. Pyruvate + CoA + NAD+ <=> Acetyl-CoA + CO2 + NADH + H+ (R00209, EC 1.2.1.104). Catalysed by pyruvate dehydrogenase E1 component: AR0_10705; dihydrolipoyl dehydrogenase: AR0_02365; pyruvate dehydrogenase E2 component (dihydrolipoyllysine-residue acetyltransferase): AR0_10490.
Pyruvate <=> (S)-Lactate. (S)-Lactate + NAD+ <=> Pyruvate + NADH + H+ (R00703, EC 1.1.1.27). Catalysed by L-lactate dehydrogenase: ldh (AR0_14140).
Pyruvate <=> (R)-Lactate. (R)-Lactate + NAD+ <=> Pyruvate + NADH + H+ (R00704, EC 1.1.1.28). Catalysed by D-lactate dehydrogenase (quinone): AR0_05065.
Pyruvate <=> L-Cysteine. L-Cysteine + H2O <=> Hydrogen sulfide + Pyruvate + Ammonia (R00782, EC 4.4.1.13). Catalysed by cysteine-S-conjugate beta-lyase: AR0_11045.
L-Cystine <=> Thiocysteine. L-Cystine + H2O <=> Pyruvate + Ammonia + Thiocysteine (R02408, EC 4.4.1.13). Catalysed by cysteine-S-conjugate beta-lyase: AR0_11045.
D-Alanine <=> D-Alanyl-D-alanine. ATP + 2 D-Alanine <=> ADP + Orthophosphate + D-Alanyl-D-alanine (R01150, EC 6.3.2.4). Catalysed by D-alanine-D-alanine ligase: AR0_07115.
Pyruvate <=> Mercaptopyruvate. Mercaptopyruvate + Thioredoxin <=> Hydrogen sulfide + Pyruvate + Thioredoxin disulfide (R03105, EC 2.8.1.2). Catalysed by thiosulfate/3-mercaptopyruvate sulfurtransferase: AR0_07655.
Taurine <=> Sulfoacetaldehyde. Taurine + 2-Oxoglutarate <=> Sulfoacetaldehyde + L-Glutamate (R01684, EC 2.6.1.55). Catalysed by taurine---2-oxoglutarate transaminase: AR0_11695.
Pyruvate <=> (R)-Lactate. (R)-Lactate + Quinone <=> Pyruvate + Hydroquinone (R11591, EC 1.1.5.12). Catalysed by D-lactate dehydrogenase (quinone): AR0_05065.
Phosphoenolpyruvate <=> Pyruvate. Nucleoside triphosphate + Pyruvate <=> NDP + Phosphoenolpyruvate (R02320, EC 2.7.1.40). Catalysed by pyruvate kinase: AR0_09855, AR0_14135.
2-Oxoglutarate <=> Succinyl-CoA. 2-Oxoglutarate + CoA + NAD+ <=> Succinyl-CoA + CO2 + NADH + H+ (R08549, EC 1.2.1.105). Catalysed by dihydrolipoyl dehydrogenase: AR0_02365; multifunctional 2-oxoglutarate metabolism enzyme: kgd.

Name of this pathway: Metabolic pathways - Corynebacterium glutamicum ATCC 21831
KEGG pathway cgj01100
